One subsystem of AGORA2 Bacillus altitudinis S 1, a genome-scale metabolic model of Bacillus altitudinis S 1, version 2.01: 17 reactions and 10 genes.

1. 1-deoxy-D-xylulose 5-phosphate synthase, EC 4.1.3.37
   Glyceraldehyde 3-phosphate + H+ + Pyruvate => CO2 + 1-deoxy-D-xylulose 5-phosphate  (cytosol)
   Genes: 1076692.3.2462.peg

2. 1-deoxy-D-xylulose reductoisomerase, reversible, EC 1.1.1.267
   1-deoxy-D-xylulose 5-phosphate + H+ + NADPH <=> 2-C-methyl-D-erythritol 4-phosphate + NADP+  (cytosol)
   Genes: Bacillus_altitudinis_S_1__.RAST.CDS.3784

3. 2-C-methyl-D-erythritol 4-phosphate cytidylyltransferase, EC 2.7.7.60
   2-C-methyl-D-erythritol 4-phosphate + CTP + H+ => 4-(cytidine 5-diphospho)-2-C-methyl-D-erythritol + Diphosphate  (cytosol)
   Genes: Bacillus_altitudinis_S_1__.RAST.CDS.2085

4. 4-(cytidine 5-diphospho)-2-C-methyl-D-erythritol kinase, EC 2.7.1.148
   4-(cytidine 5-diphospho)-2-C-methyl-D-erythritol + ATP => 2-phospho-4-(cytidine 5-diphospho)-2-C-methyl-D-erythritol + ADP + H+  (cytosol)
   Genes: Bacillus_altitudinis_S_1__.RAST.CDS.1874

5. 2-C-methyl-D-erythritol 2,4-cyclodiphosphate synthase, EC 4.6.1.12
   2-phospho-4-(cytidine 5-diphospho)-2-C-methyl-D-erythritol => 2-C-methyl-D-erythritol 2,4-cyclodiphosphate + CMP  (cytosol)
   Genes: Bacillus_altitudinis_S_1__.RAST.CDS.2084

6. 2C-methyl-D-erythritol 2,4 cyclodiphosphate dehydratase, EC 1.17.7.1
   2-C-methyl-D-erythritol 2,4-cyclodiphosphate + NADH => 1-hydroxy-2-methyl-2-(E)-butenyl 4-diphosphate + H2O + NAD+  (cytosol)
   Genes: Bacillus_altitudinis_S_1__.RAST.CDS.2935

7. 1-hydroxy-2-methyl-2-(E)-butenyl 4-diphosphate reductase (dmpp), EC 1.17.1.2
   1-hydroxy-2-methyl-2-(E)-butenyl 4-diphosphate + H+ + NADH => Dimethylallyl diphosphate + H2O + NAD+  (cytosol)
   Genes: Bacillus_altitudinis_S_1__.RAST.CDS.90

8. 4-hydroxy-3-methylbut-2-enyl diphosphate reductase (NADP), reversible, EC 1.17.1.2
   1-hydroxy-2-methyl-2-(E)-butenyl 4-diphosphate + H+ + NADPH <=> Dimethylallyl diphosphate + H2O + NADP+  (cytosol)
   Genes: Bacillus_altitudinis_S_1__.RAST.CDS.90

9. 1-hydroxy-2-methyl-2-(E)-butenyl 4-diphosphate reductase (ipdp), EC 1.17.1.2
   1-hydroxy-2-methyl-2-(E)-butenyl 4-diphosphate + H+ + NADH => H2O + Isopentenyl diphosphate + NAD+  (cytosol)
   Genes: Bacillus_altitudinis_S_1__.RAST.CDS.90

10. geranylgeranyltranstransferase, EC 2.5.1.81
   2-trans,6-trans,10-trans-geranylgeranyl diphosphate(3-) + Isopentenyl diphosphate => all-trans-Pentaprenyl diphosphate + Diphosphate  (cytosol)
   Genes: Bacillus_altitudinis_S_1__.RAST.CDS.3317 or Bacillus_altitudinis_S_1__.RAST.CDS.3319

11. trans-pentaprenyltranstransferase, EC 2.5.1.90
   Isopentenyl diphosphate + all-trans-Pentaprenyl diphosphate => all-trans-Hexaprenyl diphosphate + Diphosphate  (cytosol)
   Genes: Bacillus_altitudinis_S_1__.RAST.CDS.3317 or Bacillus_altitudinis_S_1__.RAST.CDS.3319

12. trans-hexaprenyltranstransferase, EC 2.5.1.30
   all-trans-Hexaprenyl diphosphate + Isopentenyl diphosphate => all-trans-Heptaprenyl diphosphate + Diphosphate  (cytosol)
   Genes: Bacillus_altitudinis_S_1__.RAST.CDS.3317 and Bacillus_altitudinis_S_1__.RAST.CDS.3319

13. all-trans-Heptaprenyltransferase, EC 2.5.1.90
   all-trans-Heptaprenyl diphosphate + Isopentenyl diphosphate => all-trans-Octaprenyl diphosphate + Diphosphate  (cytosol)

14. isopentenyl-diphosphateNAD(P)+ oxidoreductase, EC 1.17.1.2
   1-hydroxy-2-methyl-2-(E)-butenyl 4-diphosphate + H+ + NADPH => H2O + Isopentenyl diphosphate + NADP+  (cytosol)
   Genes: Bacillus_altitudinis_S_1__.RAST.CDS.90

15. geranylgeranyltransferase, EC 2.5.1.32
   2 2-trans,6-trans,10-trans-geranylgeranyl diphosphate(3-) <=> Prephytoene diphosphate + Diphosphate  (cytosol)
   Genes: Bacillus_altitudinis_S_1__.RAST.CDS.1149

16. geranylgeranyltransferase, EC 2.5.1.32
   Prephytoene diphosphate <=> Phytoene + Diphosphate  (cytosol)
   Genes: Bacillus_altitudinis_S_1__.RAST.CDS.1149

17. geranylgeranyltransferase, EC 2.5.1.32
   Prephytoene diphosphate <=> 15-cis-Phytoene + Diphosphate  (cytosol)
   Genes: Bacillus_altitudinis_S_1__.RAST.CDS.1149

Subsystem: Terpenoid backbone biosynthesis